Fatty acid activation in Clostridioides mangenotii LM2
Subsystem of EMBL GEMs Clostridioides mangenotii LM2, a genome-scale metabolic model of Clostridioides mangenotii LM2. It holds 4 reactions.
The model file names no subsystems; reactions are grouped by the subsystem or pathway that their identifiers have in BiGG, VMH, KEGG or MetaCyc, so a group may be only a fragment of its pathway.

reaction | equation | compartment | EC | gene rule | PMID
FACOAL160: Fatty acid  CoA ligase  hexadecanoate | ATP + Coenzyme A + Hexadecanoate (n-C16:0) → AMP + Palmitoyl-CoA (n-C16:0CoA) + Diphosphate | cytosol | 6.2.1.3 | - | -
FACOAL161: Fatty acid  CoA ligase  hexadecenoate | ATP + Coenzyme A + Hexadecenoate (n-C16:1) → AMP + Hexadecenoyl-CoA (n-C16:1CoA) + Diphosphate | cytosol | - | - | -
FACOAL180: Fatty acid  CoA ligase  octadecanoate | ATP + Coenzyme A + Octadecanoate (n-C18:0) → AMP + Diphosphate + Stearoyl-CoA (n-C18:0CoA) | cytosol | 6.2.1.3 | - | -
FACOAL181: Fatty acid  CoA ligase  octadecenoate | ATP + Coenzyme A + Octadecenoate (n-C18:1) → AMP + Octadecenoyl-CoA (n-C18:1CoA) + Diphosphate | cytosol | - | - | -